Path2Models BMID000000142833: Polyketide sugar unit biosynthesis
Organism: Salmonella enterica subsp. enterica serovar Typhi str. Ty21a
4 reactions and 5 genes.
The model assigns no subsystems; reactions are grouped by the KEGG pathway of their KEGG reaction, so a group may be only a fragment of its pathway. Arrows are two-way because the pipeline did not curate directions.

1. dTDP-4-dehydro-6-deoxy-D-glucose 3,5-epimerase, EC 5.1.3.13
   dTDP-4-dehydro-6-deoxy-L-mannose(2-) <=> dTDP-4-dehydro-6-deoxy-alpha-D-glucose  (intracellular)
   Genes: MetaCyc_GH9O_934_MONOMER

2. dTDPglucose 4,6-hydro-lyase, EC 4.2.1.46
   H2O + dTDP-4-dehydro-6-deoxy-alpha-D-glucose <=> dTDP-alpha-D-glucose  (intracellular)
   Genes: MetaCyc_GH9O_931_MONOMER or MetaCyc_GH9O_4857_MONOMER

3. dTTP:alpha-D-glucose-1-phosphate thymidylyltransferase, EC 2.7.7.24, 2.7.7.33
   H(+) + diphosphate(3-) + dTDP-alpha-D-glucose <=> H(+) + dTTP(3-) + alpha-D-glucose 1-phosphate(2-)  (intracellular)
   Genes: MetaCyc_GH9O_4858_MONOMER

4. dTDP-6-deoxy-L-talose:NADP+ 4-oxidoreductase, EC 1.1.1.133, 1.1.1.134
   H(+) + dTDP-4-dehydro-6-deoxy-L-mannose(2-) + NADPH <=> NADP(+) + dTDP-6-deoxy-beta-L-mannose  (intracellular)
   Genes: MetaCyc_GH9O_932_MONOMER